AGORA2 Helicobacter pylori CPY1662: Arginine and proline metabolism
Organism: Helicobacter pylori CPY1662
24 reactions and 31 genes.
Reactions are grouped by the subsystem they have in other AGORA2 strains.

1. 1-Pyrroline-4-hydroxy-2-carboxylate aminohydrolase (decyclizing), EC 3.5.4.22
   1-Pyrroline-4-hydroxy-2-carboxylate + Water + proton ⇌ 2,5-Dioxopentanoate + Ammonium  (cytoplasm)
   Genes: HPCPY1662_RS09345

2. 5-deoxyadenosine nuclosidase
   5-Deoxyadenosine + Water → 5-deoxyribose + Adenine  (cytoplasm)

3. N-acetylornithine carbamoyltransferase, EC 2.1.3.9
   N(2)-acetyl-L-ornithine + Carbamoyl phosphate → N-Acetyl-L-citrulline + hydrogenphosphate  (cytoplasm)
   Genes: WP_001919376.1 or HPCPY1662_RS04580

4. Adenosylmethionine Decarboxylase, EC 4.1.1.50
   S-Adenosyl-L-methionine + proton → S-Adenosylmethioninamine + Carbon dioxide  (cytoplasm)

5. amidase, EC 3.5.1.4
   4-Guanidinobutanamide + Water → 4-Guanidinobutanoate + Ammonium  (cytoplasm)
   Genes: HPCPY1662_RS04900

6. L-Arginine:glycine amidinotransferase
   4-Aminobutanoate + L-arginine ⇌ 4-Guanidinobutanoate + Ornithine  (cytoplasm)
   Genes: WP_001920209.1 or HPCPY1662_RS09290

7. ornithine transaminase, EC 2.6.1.13
   2-Oxoglutarate + Ornithine → L-Glutamate 5-semialdehyde + L-glutamate  (cytoplasm)

8. amidase, EC 3.5.1.4
   Water + 2-Phenylacetamide → Ammonium + phenylacetate  (cytoplasm)
   Genes: HPCPY1662_RS04900

9. amidase, EC 3.5.1.4
   Acetamide + Water → Acetate + Ammonium  (cytoplasm)
   Genes: HPCPY1662_RS04900

10. amidase, EC 3.5.1.4
   Acrylamide + Water → acrylate + Ammonium  (cytoplasm)
   Genes: HPCPY1662_RS04900

11. arginine decarboxylase, EC 4.1.1.19
   L-arginine + proton → agmatinium(2+) + Carbon dioxide  (cytoplasm)
   Genes: HPCPY1662_RS07360 or speA [WP_001158557.1]

12. Agmantine deiminase, EC 3.5.3.12
   agmatinium(2+) + Water → N-Carbamoylputrescine + Ammonium  (cytoplasm)
   Genes: HPCPY1662_RS02550 or HPCPY1662_RS0101690

13. Creatinine iminohydrolase
   creatinine + Water + proton ⇌ N-Methylhydantoin + Ammonium  (cytoplasm)
   Genes: WP_001919213.1 or HPCPY1662_RS03695 or HPCPY1662_RS03685

14. L-Erythro-4-Hydroxyglutamate:2-Oxoglutarate Aminotransferase, EC 2.6.1.1
   2-Oxoglutarate + erythro-4-hydroxy-L-glutamate(1-) → 4-hydroxy-2-oxoglutarate(2-) + L-glutamate  (cytoplasm)
   Genes: HPCPY1662_RS03070

15. 2-dehydro-3-deoxy-phosphogluconate aldolase, EC 4.1.2.14
   4-hydroxy-2-oxoglutarate(2-) ⇌ glyoxylate + Pyruvate  (cytoplasm)
   Genes: (HPCPY1662_RS07715 and HPCPY1662_RS07715) or HPCPY1662_RS07715

16. gamma-glutamyl-gamma aminobutyric acid dehydrogenase, EC 1.2.1.-
   gamma-glutamyl-gamma-butyraldehyde + Water + Nicotinamide adenine dinucleotide phosphate ⇌ gamma-glutamyl-gamma aminobutyric acid + 2 proton + Nicotinamide adenine dinucleotide phosphate - reduced  (cytoplasm)
   Genes: HPCPY1662_RS08165 or WP_001920031.1

17. Gamma-glutamyl-gamma aminobutyric acid dehydrogenase, NAD, EC 1.2.1.-
   gamma-glutamyl-gamma-butyraldehyde + Water + Nicotinamide adenine dinucleotide ⇌ gamma-glutamyl-gamma aminobutyric acid + 2 proton + Nicotinamide adenine dinucleotide - reduced  (cytoplasm)
   Genes: WP_001920031.1 or HPCPY1662_RS08165

18. Glutathionylspermidine synthetase, EC 6.3.1.8
   ATP + Reduced glutathione + Spermidine → ADP + Glutathionylspermidine + proton + hydrogenphosphate  (cytoplasm)
   Genes: WP_001919488.1

19. methylthioadenosine nucleosidase, EC 3.2.2.16
   5-Methylthioadenosine + Water → 5-Methylthio-D-ribose + Adenine  (cytoplasm)

20. L-ProlineNADP+ 5-oxidoreductase, EC 1.5.1.2
   Nicotinamide adenine dinucleotide phosphate + L-proline ⇌ 1-Pyrroline-5-carboxylate + 2 proton + Nicotinamide adenine dinucleotide phosphate - reduced  (cytoplasm)
   Genes: WP_001919999.1 or HPCPY1662_RS08005

21. L-ProlineNAD+ 5-Oxidoreductase, EC 1.5.1.2, 1.5.99.8
   Nicotinamide adenine dinucleotide + L-proline → 1-Pyrroline-5-carboxylate + 2 proton + Nicotinamide adenine dinucleotide - reduced  (cytoplasm)
   Genes: WP_001919999.1 or HPCPY1662_RS08005

22. Proline Dehydrogenase, EC 1.5.-.-, 1.5.99.8
   Flavin adenine dinucleotide oxidized + L-proline → 1-Pyrroline-5-carboxylate + Flavin adenine dinucleotide reduced + proton  (cytoplasm)
   Genes: HPCPY1662_RS02785

23. Proline dehydrogenase (trans-4-Hydroxy-L-proline), EC 1.5.99.8
   trans-4-hydroxy-L-proline + Flavin adenine dinucleotide oxidized ⇌ L-1-Pyrroline-3-hydroxy-5-carboxylate + Flavin adenine dinucleotide reduced + proton  (cytoplasm)
   Genes: HPCPY1662_RS02785

24. urease, EC 3.5.1.5
   Water + 2 proton + Urea → Carbon dioxide + 2 Ammonium  (cytoplasm)
   Genes: (HPCPY1662_RS02870 and HPCPY1662_RS02870 and HPCPY1662_RS02865) or ((HPCPY1662_RS02845 or WP_000238762.1) and (WP_001919041.1 or HPCPY1662_RS02850) and HPCPY1662_RS02840 and (HPCPY1662_RS02855 or WP_001919042.1)) or HPCPY1662_RS03465

Genes: HPCPY1662_RS09345, WP_001919376.1, HPCPY1662_RS04580, HPCPY1662_RS02550, HPCPY1662_RS0101690, HPCPY1662_RS04900, WP_001920209.1, HPCPY1662_RS09290, HPCPY1662_RS07360, speA, WP_001919213.1, HPCPY1662_RS03695, HPCPY1662_RS03685, HPCPY1662_RS07715, HPCPY1662_RS03070, HPCPY1662_RS08165, WP_001920031.1, WP_001919488.1, WP_001919999.1, HPCPY1662_RS08005, HPCPY1662_RS02785, HPCPY1662_RS02870, HPCPY1662_RS02865, HPCPY1662_RS02845, WP_000238762.1, WP_001919041.1, HPCPY1662_RS02850, HPCPY1662_RS02840, HPCPY1662_RS02855, WP_001919042.1, HPCPY1662_RS03465